A KEGG organism pathway
Organism: Synechocystis sp. PCC 6803 GT-S (Prokaryotes > Bacteria > Cyanobacteriota > Synechocystis)
Projected from a reference pathway through KEGG orthologs, so not all of it need apply to this organism.

[Reactions]
- 3-Amino-2-oxopropyl phosphate => Pyridoxine phosphate. 3-Amino-2-oxopropyl phosphate + 1-Deoxy-D-xylulose 5-phosphate <=> Pyridoxine phosphate + Orthophosphate + 2 H2O (R05838, EC 2.6.99.2). Catalysed by pyridoxine 5-phosphate synthase: pdxJ (SYNGTS_0215).
- Pyridoxine phosphate => Pyridoxal phosphate. Pyridoxine phosphate + Oxygen <=> Hydrogen peroxide + Pyridoxal phosphate (R00278, EC 1.4.3.5). Catalysed by pyridoxamine 5'-phosphate oxidase: pdxH (SYNGTS_1728).
- O-Phospho-4-hydroxy-L-threonine => 4-Hydroxy-L-threonine. O-Phospho-4-hydroxy-L-threonine + H2O <=> 4-Hydroxy-L-threonine + Orthophosphate (R05086, EC 4.2.3.1). Catalysed by threonine synthase: thrC (SYNGTS_1182), thrC (SYNGTS_1707).
- Pyridoxine <=> Pyridoxal. Pyridoxine + NADP+ <=> Pyridoxal + NADPH + H+ (R01708, EC 1.1.1.65). Catalysed by pyridoxine 4-dehydrogenase: slr1503 (SYNGTS_1429).
- Pyridoxine <=> Pyridoxal. Pyridoxine + Oxygen <=> Pyridoxal + Hydrogen peroxide (R01711, EC 1.4.3.5). Catalysed by pyridoxamine 5'-phosphate oxidase: pdxH.
- Pyridoxamine phosphate => Pyridoxal phosphate. Pyridoxamine phosphate + H2O + Oxygen <=> Pyridoxal phosphate + Ammonia + Hydrogen peroxide (R00277, EC 1.4.3.5). Catalysed by pyridoxamine 5'-phosphate oxidase: pdxH.
- Pyridoxamine <=> Pyridoxal. Pyridoxamine + H2O + Oxygen <=> Pyridoxal + Ammonia + Hydrogen peroxide (R01710, EC 1.4.3.5). Catalysed by pyridoxamine 5'-phosphate oxidase: pdxH.

The pathway described above: Vitamin B6 metabolism - Synechocystis sp. PCC 6803 GT-S
KEGG pathway syy00750
Class: Metabolism > Metabolism of cofactors and vitamins
